mergedModel (LewisLabUCSD/celegans_reconciliation): Chondroitin sulfate degradation
Organism: Caenorhabditis elegans
3 reactions and 1 gene.

1. GLCAASE4 c (R_GLCAASE4_c)
   H2O + Chondroitin sulfate A (GalNAc4S-GlcA), degradation product 2 -> Chondroitin sulfate A (GalNAc4S-GlcA), degradation product 3 + D-Glucuronate  (cytosol)
   Genes: Y105E8B.9
   Note: Synonyms: none
proteins: Y105E8B.9
citations:

2. RXN909 270 c (R_RXN909_270_c)
   H2O + Chondroitin sulfate D (GlcNAc6S-GlcA2S), degradation product 3 -> Chondroitin sulfate D (GlcNAc6S-GlcA2S), degradation product 4 + D-Glucuronate  (cytosol)
   Genes: Y105E8B.9
   Note: Synonyms: none
proteins: Y105E8B.9
citations:

3. RXN909 271 c (R_RXN909_271_c)
   H2O + Chondroitin sulfate C (GalNAc6S-GlcA), degradation product 2 -> Chondroitin sulfate C (GalNAc6S-GlcA), degradation product 3 + D-Glucuronate  (cytosol)
   Genes: Y105E8B.9
   Note: Synonyms: none
proteins: Y105E8B.9
citations: